Cell Envelope Biosynthesis in Silanimonas lenta DSM 16282
Subsystem of EMBL GEMs Silanimonas lenta DSM 16282, a genome-scale metabolic model of Silanimonas lenta DSM 16282. It holds 124 reactions and 43 genes.
The model file names no subsystems; reactions are grouped by the subsystem or pathway that their identifiers have in BiGG, VMH, KEGG or MetaCyc, so a group may be only a fragment of its pathway.

1. 3-oxoacyl-[acyl-carrier-protein] reductase (n-C4:0), EC 1.1.1.100
   Acetoacetyl-ACP + H+ + NADPH <=> (3R)-3-Hydroxyacyl-[acyl-carrier protein] + NADP+  (cytosol)
   Genes: WP_028769536.1 or WP_028770181.1 or WP_028770861.1 or WP_028771164.1

2. 3-hydroxyacyl-[acyl-carrier-protein] dehydratase (n-C4:0), EC 4.2.1.58
   (3R)-3-Hydroxyacyl-[acyl-carrier protein] => But-2-enoyl-[acyl-carrier protein] + H2O  (cytosol)
   Genes: WP_028771258.1

3. Enoyl-[acyl-carrier-protein] reductase (NADH) (n-C4:0), EC 2.3.1.-
   But-2-enoyl-[acyl-carrier protein] + H+ + NADH => Butyryl-ACP (n-C4:0ACP) + NAD+  (cytosol)
   Genes: WP_028771188.1

4. 3-oxoacyl-[acyl-carrier-protein] synthase (n-C6:0), EC 2.3.1.86
   Butyryl-ACP (n-C4:0ACP) + H+ + Malonyl-[acyl-carrier protein] => 3-Oxohexanoyl-[acyl-carrier protein] + Acyl carrier protein + CO2  (cytosol)
   Genes: WP_028769665.1 or WP_028769667.1 or WP_028771085.1 or WP_084628245.1

5. 3-oxoacyl-[acyl-carrier-protein] reductase (n-C6:0), EC 2.3.1.86
   3-Oxohexanoyl-[acyl-carrier protein] + H+ + NADPH <=> (R)-3-Hydroxyhexanoyl-[acyl-carrier protein] + NADP+  (cytosol)
   Genes: WP_028769536.1 or WP_028770181.1 or WP_028770861.1 or WP_028771164.1

6. 3-hydroxyacyl-[acyl-carrier-protein] dehydratase (n-C6:0), EC 4.2.1.59
   (R)-3-Hydroxyhexanoyl-[acyl-carrier protein] => H2O + Trans-Hex-2-enoyl-[acyl-carrier protein]  (cytosol)
   Genes: WP_028771258.1

7. Enoyl-[acyl-carrier-protein] reductase (NADH) (n-C6:0), EC 2.3.1.-
   H+ + NADH + Trans-Hex-2-enoyl-[acyl-carrier protein] => Hexanoyl-ACP (n-C6:0ACP) + NAD+  (cytosol)
   Genes: WP_028771188.1

8. 3-oxoacyl-[acyl-carrier-protein] synthase (n-C8:0), EC 2.3.1.86
   H+ + Hexanoyl-ACP (n-C6:0ACP) + Malonyl-[acyl-carrier protein] => 3-Oxooctanoyl-[acyl-carrier protein] + Acyl carrier protein + CO2  (cytosol)
   Genes: WP_028769665.1 or WP_028769667.1 or WP_028771085.1 or WP_084628245.1

9. 3-oxoacyl-[acyl-carrier-protein] reductase (n-C8:0), EC 2.3.1.86
   3-Oxooctanoyl-[acyl-carrier protein] + H+ + NADPH <=> (R)-3-Hydroxyoctanoyl-[acyl-carrier protein] + NADP+  (cytosol)
   Genes: WP_028769536.1 or WP_028770181.1 or WP_028770861.1 or WP_028771164.1

10. 3-hydroxyacyl-[acyl-carrier-protein] dehydratase (n-C8:0), EC 4.2.1.59
   (R)-3-Hydroxyoctanoyl-[acyl-carrier protein] => H2O + Trans-Oct-2-enoyl-[acyl-carrier protein]  (cytosol)
   Genes: WP_028771258.1

11. Enoyl-[acyl-carrier-protein] reductase (NADH) (n-C8:0), EC 2.3.1.-
   H+ + NADH + Trans-Oct-2-enoyl-[acyl-carrier protein] => NAD+ + Octanoyl-ACP (n-C8:0ACP)  (cytosol)
   Genes: WP_028771188.1

12. 3-oxoacyl-[acyl-carrier-protein] synthase (n-C10:0), EC 2.3.1.86
   H+ + Malonyl-[acyl-carrier protein] + Octanoyl-ACP (n-C8:0ACP) => 3-Oxodecanoyl-[acyl-carrier protein] + Acyl carrier protein + CO2  (cytosol)
   Genes: WP_028769665.1 or WP_028769667.1 or WP_028771085.1 or WP_084628245.1

13. 3-oxoacyl-[acyl-carrier-protein] reductase (n-C10:0), EC 2.3.1.86
   3-Oxodecanoyl-[acyl-carrier protein] + H+ + NADPH <=> (R)-3-Hydroxydecanoyl-[acyl-carrier protein] + NADP+  (cytosol)
   Genes: WP_028769536.1 or WP_028770181.1 or WP_028770861.1 or WP_028771164.1

14. 3-hydroxyacyl-[acyl-carrier-protein] dehydratase (n-C10:0), EC 4.2.1.59
   (R)-3-Hydroxydecanoyl-[acyl-carrier protein] => H2O + Trans-Dec-2-enoyl-[acyl-carrier protein]  (cytosol)
   Genes: WP_028771258.1

15. Enoyl-[acyl-carrier-protein] reductase (NADH) (n-C10:0), EC 2.3.1.-
   H+ + NADH + Trans-Dec-2-enoyl-[acyl-carrier protein] => Decanoyl-ACP (n-C10:0ACP) + NAD+  (cytosol)
   Genes: WP_028771188.1

16. 3-oxoacyl-[acyl-carrier-protein] synthase (n-C12:0), EC 2.3.1.86
   Decanoyl-ACP (n-C10:0ACP) + H+ + Malonyl-[acyl-carrier protein] => 3-Oxododecanoyl-[acyl-carrier protein] + Acyl carrier protein + CO2  (cytosol)
   Genes: WP_028769665.1 or WP_028769667.1 or WP_028771085.1 or WP_084628245.1

17. 3-oxoacyl-[acyl-carrier-protein] reductase (n-C12:0), EC 2.3.1.86
   3-Oxododecanoyl-[acyl-carrier protein] + H+ + NADPH <=> (R)-3-Hydroxydodecanoyl-[acyl-carrier protein] + NADP+  (cytosol)
   Genes: WP_028769536.1 or WP_028770181.1 or WP_028770861.1 or WP_028771164.1

18. 3-hydroxyacyl-[acyl-carrier-protein] dehydratase (n-C12:0), EC 4.2.1.59
   (R)-3-Hydroxydodecanoyl-[acyl-carrier protein] => H2O + Trans-Dodec-2-enoyl-[acyl-carrier protein]  (cytosol)
   Genes: WP_028771258.1

19. Enoyl-[acyl-carrier-protein] reductase (NADH) (n-C12:0), EC 2.3.1.-
   H+ + NADH + Trans-Dodec-2-enoyl-[acyl-carrier protein] => Dodecanoyl-ACP (n-C12:0ACP) + NAD+  (cytosol)
   Genes: WP_028771188.1

20. 3-oxoacyl-[acyl-carrier-protein] synthase (n-C14:0), EC 2.3.1.86
   Dodecanoyl-ACP (n-C12:0ACP) + H+ + Malonyl-[acyl-carrier protein] => 3-Oxotetradecanoyl-[acyl-carrier protein] + Acyl carrier protein + CO2  (cytosol)
   Genes: WP_028769665.1 or WP_028769667.1 or WP_028771085.1 or WP_084628245.1

21. 3-oxoacyl-[acyl-carrier-protein] reductase (n-C14:0), EC 2.3.1.86
   3-Oxotetradecanoyl-[acyl-carrier protein] + H+ + NADPH <=> (R)-3-Hydroxytetradecanoyl-[acyl-carrier protein] + NADP+  (cytosol)
   Genes: WP_028769536.1 or WP_028770181.1 or WP_028770861.1 or WP_028771164.1

22. 3-hydroxyacyl-[acyl-carrier-protein] dehydratase (n-C14:0), EC 4.2.1.59
   (R)-3-Hydroxytetradecanoyl-[acyl-carrier protein] => H2O + Trans-Tetradec-2-enoyl-[acyl-carrier protein]  (cytosol)
   Genes: WP_028771258.1

23. Enoyl-[acyl-carrier-protein] reductase (NADH) (n-C14:0), EC 2.3.1.-
   H+ + NADH + Trans-Tetradec-2-enoyl-[acyl-carrier protein] => Myristoyl-ACP (n-C14:0ACP) + NAD+  (cytosol)
   Genes: WP_028771188.1

24. 3-oxoacyl-[acyl-carrier-protein] synthase (n-C16:0), EC 2.3.1.86
   H+ + Malonyl-[acyl-carrier protein] + Myristoyl-ACP (n-C14:0ACP) => 3-Oxohexadecanoyl-[acyl-carrier protein] + Acyl carrier protein + CO2  (cytosol)
   Genes: WP_028769665.1 or WP_028769667.1 or WP_028771085.1 or WP_084628245.1

25. 3-oxoacyl-[acyl-carrier-protein] reductase (n-C16:0), EC 2.3.1.86
   3-Oxohexadecanoyl-[acyl-carrier protein] + H+ + NADPH <=> R-3-hydroxypalmitoyl-[acyl-carrier protein] + NADP+  (cytosol)
   Genes: WP_028769536.1 or WP_028770181.1 or WP_028770861.1 or WP_028771164.1

26. 3-hydroxyacyl-[acyl-carrier-protein] dehydratase (n-C16:0), EC 4.2.1.59
   R-3-hydroxypalmitoyl-[acyl-carrier protein] => H2O + Trans-Hexadec-2-enoyl-[acyl-carrier protein]  (cytosol)
   Genes: WP_028771258.1

27. Enoyl-[acyl-carrier-protein] reductase (NADH) (n-C16:0), EC 1.3.1.9
   H+ + NADH + Trans-Hexadec-2-enoyl-[acyl-carrier protein] => NAD+ + Palmitoyl-ACP (n-C16:0ACP)  (cytosol)
   Genes: WP_028771188.1

28. 3-oxoacyl-[acyl-carrier-protein] synthase (n-C18:0), EC 2.3.1.41
   H+ + Malonyl-[acyl-carrier protein] + Palmitoyl-ACP (n-C16:0ACP) => 3-Oxooctadecanoyl-[acyl-carrier protein] + Acyl carrier protein + CO2  (cytosol)
   Genes: WP_028769665.1 or WP_028769667.1 or WP_028771085.1 or WP_084628245.1

29. 3-oxoacyl-[acyl-carrier-protein] reductase (n-C18:0), EC 1.1.1.100
   3-Oxooctadecanoyl-[acyl-carrier protein] + H+ + NADPH <=> (R)-3-Hydroxyoctadecanoyl-[acyl-carrier protein] + NADP+  (cytosol)
   Genes: WP_028769536.1 or WP_028770181.1 or WP_028770861.1 or WP_028771164.1

30. 3-hydroxyacyl-[acyl-carrier-protein] dehydratase (n-C18:0), EC 4.2.1.61
   (R)-3-Hydroxyoctadecanoyl-[acyl-carrier protein] => H2O + Trans-octadec-2-enoyl-[acyl-carrier protein]  (cytosol)
   Genes: WP_028771258.1

31. Enoyl-[acyl-carrier-protein] reductase (NADH) (n-C18:0), EC 1.3.1.9
   H+ + NADH + Trans-octadec-2-enoyl-[acyl-carrier protein] => NAD+ + Octadecanoyl-ACP (n-C18:0ACP)  (cytosol)
   Genes: WP_028771188.1

32. Enoyl-[acyl-carrier-protein] reductase (NADPH) (n-C18:0), EC 1.3.1.10
   H+ + NADPH + Trans-octadec-2-enoyl-[acyl-carrier protein] => NADP+ + Octadecanoyl-ACP (n-C18:0ACP)  (cytosol)
   Genes: WP_028771188.1

33. Acyl-[acyl-carrier-protein] synthetase (n-C14:0), EC 6.2.1.20
   Acyl carrier protein + ATP + Tetradecanoate (n-C14:0) => AMP + Myristoyl-ACP (n-C14:0ACP) + Diphosphate  (cytosol)
   Genes: WP_028770608.1 or WP_051282491.1 or (WP_028771163.1 and WP_051282491.1)

34. Acyl-[acyl-carrier-protein] synthetase  (n-C14:1), EC 6.2.1.20
   Acyl carrier protein + ATP + Tetradecenoate (n-C14:1) => AMP + Diphosphate + Cis-tetradec-7-enoyl-[acyl-carrier protein] (n-C14:1)  (cytosol)
   Genes: WP_028770608.1 or WP_051282491.1 or (WP_028771163.1 and WP_051282491.1)

35. 3-oxoacyl-[acyl-carrier-protein] synthase (n-C16:1), EC 2.3.1.41
   H+ + Malonyl-[acyl-carrier protein] + Cis-tetradec-7-enoyl-[acyl-carrier protein] (n-C14:1) => 3-oxo-cis-palm-9-eoyl-[acyl-carrier protein] + Acyl carrier protein + CO2  (cytosol)
   Genes: WP_028769665.1 or WP_028769667.1 or WP_028771085.1 or WP_084628245.1

36. 3-oxoacyl-[acyl-carrier-protein] reductase (n-C16:1), EC 1.1.1.100
   3-oxo-cis-palm-9-eoyl-[acyl-carrier protein] + H+ + NADPH => (R)-3-hydroxy-cis-palm-9-eoyl-[acyl-carrier protein] + NADP+  (cytosol)
   Genes: WP_028769536.1 or WP_028770181.1 or WP_028770861.1 or WP_028771164.1

37. 3-hydroxyacyl-[acyl-carrier-protein] dehydratase (n-C16:1), EC 4.2.1.61
   (R)-3-hydroxy-cis-palm-9-eoyl-[acyl-carrier protein] => H2O + Trans-3-cis-9-palmitoleoyl-[acyl-carrier protein]  (cytosol)
   Genes: WP_028771258.1

38. Enoyl-[acyl-carrier-protein] reductase (NADH) (n-C16:1), EC 1.3.1.9
   H+ + NADH + Trans-3-cis-9-palmitoleoyl-[acyl-carrier protein] => Cis-hexadec-9-enoyl-[acyl-carrier protein] (n-C16:1) + NAD+  (cytosol)
   Genes: WP_028771188.1

39. 3-oxoacyl-[acyl-carrier-protein] synthase (n-C18:1), EC 2.3.1.179
   H+ + Cis-hexadec-9-enoyl-[acyl-carrier protein] (n-C16:1) + Malonyl-[acyl-carrier protein] => 3-oxo-cis-vacc-11-enoyl-[acyl-carrier protein] + Acyl carrier protein + CO2  (cytosol)
   Genes: WP_028769665.1 or WP_028769667.1 or WP_028771085.1 or WP_084628245.1

40. 3-oxoacyl-[acyl-carrier-protein] reductase (n-C18:1), EC 1.1.1.100
   3-oxo-cis-vacc-11-enoyl-[acyl-carrier protein] + H+ + NADPH => (R)-3-hydroxy-cis-vacc-11-enoyl-[acyl-carrier protein] + NADP+  (cytosol)
   Genes: WP_028769536.1 or WP_028770181.1 or WP_028770861.1 or WP_028771164.1

41. 3-hydroxyacyl-[acyl-carrier-protein] dehydratase (n-C18:1), EC 4.2.1.61
   (R)-3-hydroxy-cis-vacc-11-enoyl-[acyl-carrier protein] => H2O + Trans-3-cis-11-vacceoyl-[acyl-carrier protein]  (cytosol)
   Genes: WP_028771258.1

42. Enoyl-[acyl-carrier-protein] reductase (NADH) (n-C18:1), EC 1.3.1.9
   H+ + NADH + Trans-3-cis-11-vacceoyl-[acyl-carrier protein] => NAD+ + Cis-octadec-11-enoyl-[acyl-carrier protein] (n-C18:1)  (cytosol)
   Genes: WP_028771188.1

43. Enoyl-[acyl-carrier-protein] reductase (NADPH) (n-C18:1), EC 1.3.1.10
   H+ + NADPH + Trans-3-cis-11-vacceoyl-[acyl-carrier protein] => NADP+ + Cis-octadec-11-enoyl-[acyl-carrier protein] (n-C18:1)  (cytosol)
   Genes: WP_028771188.1

44. Acyl-[acyl-carrier-protein] synthetase  (n-C16:0), EC 6.2.1.20
   Acyl carrier protein + ATP + Hexadecanoate (n-C16:0) => AMP + Palmitoyl-ACP (n-C16:0ACP) + Diphosphate  (cytosol)
   Genes: WP_028770608.1 or WP_051282491.1 or (WP_028771163.1 and WP_051282491.1)

45. Acyl-[acyl-carrier-protein] synthetase  (n-C16:1)
   Acyl carrier protein + ATP + Hexadecenoate (n-C16:1) => AMP + Cis-hexadec-9-enoyl-[acyl-carrier protein] (n-C16:1) + Diphosphate  (cytosol)
   Genes: WP_028770608.1 or WP_051282491.1 or (WP_028771163.1 and WP_051282491.1)

46. Acyl-[acyl-carrier-protein] synthetase  (n-C18:1)
   Acyl carrier protein + ATP + Octadecenoate (n-C18:1) => AMP + Cis-octadec-11-enoyl-[acyl-carrier protein] (n-C18:1) + Diphosphate  (cytosol)
   Genes: WP_028770608.1 or WP_051282491.1 or (WP_028771163.1 and WP_051282491.1)

47. Acyl-[acyl-carrier-protein] synthetase  (n-C18:0), EC 6.2.1.20
   Acyl carrier protein + ATP + Octadecanoate (n-C18:0) => AMP + Octadecanoyl-ACP (n-C18:0ACP) + Diphosphate  (cytosol)
   Genes: WP_028770608.1 or (WP_028771163.1 and WP_051282491.1)

48. Acyl-[acyl-carrier-protein] synthetase  (n-C12:0), EC 6.2.1.
   Acyl carrier protein + ATP + Dodecanoate (n-C12:0) => AMP + Dodecanoyl-ACP (n-C12:0ACP) + Diphosphate  (cytosol)
   Genes: WP_028770608.1 or (WP_028771163.1 and WP_051282491.1)

49. Acyl-[acyl-carrier-protein] synthetase  (n-C10:0), EC 6.2.1.20
   Acyl carrier protein + ATP + Decanoate (n-C10:0) => AMP + Decanoyl-ACP (n-C10:0ACP) + Diphosphate  (cytosol)
   Genes: WP_028770608.1 or (WP_028771163.1 and WP_051282491.1)

50. Acyl-[acyl-carrier-protein] synthetase  (n-C8:0), EC 6.2.1.
   Acyl carrier protein + ATP + Octanoate (n-C8:0) => AMP + Octanoyl-ACP (n-C8:0ACP) + Diphosphate  (cytosol)
   Genes: WP_028770608.1 or (WP_028771163.1 and WP_051282491.1)

51. Enoyl-[acyl-carrier-protein] reductase (NADPH) (n-C16:1), EC 1.3.1.10
   H+ + NADPH + Trans-3-cis-9-palmitoleoyl-[acyl-carrier protein] => Cis-hexadec-9-enoyl-[acyl-carrier protein] (n-C16:1) + NADP+  (cytosol)
   Genes: WP_028771188.1

52. Enoyl-[acyl-carrier-protein] reductase (NADPH) (n-C16:0), EC 1.3.1.10
   H+ + NADPH + Trans-Hexadec-2-enoyl-[acyl-carrier protein] => NADP+ + Palmitoyl-ACP (n-C16:0ACP)  (cytosol)
   Genes: WP_028771188.1

53. Enoyl-[acyl-carrier-protein] reductase (NADPH) (n-C14:0), EC 2.3.1.86
   H+ + NADPH + Trans-Tetradec-2-enoyl-[acyl-carrier protein] => Myristoyl-ACP (n-C14:0ACP) + NADP+  (cytosol)
   Genes: WP_028771188.1

54. Enoyl-[acyl-carrier-protein] reductase (NADPH) (n-C12:0), EC 2.3.1.86
   H+ + NADPH + Trans-Dodec-2-enoyl-[acyl-carrier protein] => Dodecanoyl-ACP (n-C12:0ACP) + NADP+  (cytosol)
   Genes: WP_028771188.1

55. Enoyl-[acyl-carrier-protein] reductase (NADPH) (n-C10:0), EC 2.3.1.86
   H+ + NADPH + Trans-Dec-2-enoyl-[acyl-carrier protein] => Decanoyl-ACP (n-C10:0ACP) + NADP+  (cytosol)
   Genes: WP_028771188.1

56. Trans-2-decenoyl-ACP isomerase
   Trans-Dec-2-enoyl-[acyl-carrier protein] <=> Cis-dec-3-enoyl-[acyl-carrier protein] (n-C10:1)  (cytosol)
   Genes: WP_028771258.1

57. 3-oxoacyl-[acyl-carrier-protein] synthase (n-C12:1), EC 2.3.1.41
   Cis-dec-3-enoyl-[acyl-carrier protein] (n-C10:1) + H+ + Malonyl-[acyl-carrier protein] => 3-oxo-cis-dodec-5-enoyl-[acyl-carrier protein] + Acyl carrier protein + CO2  (cytosol)
   Genes: WP_028769665.1 or WP_028769667.1 or WP_028771085.1 or WP_084628245.1

58. 3-oxoacyl-[acyl-carrier-protein] reductase (n-C12:1), EC 1.1.1.100
   3-oxo-cis-dodec-5-enoyl-[acyl-carrier protein] + H+ + NADPH => (R)-3-hydroxy-cis-dodec-5-enoyl-[acyl-carrier protein] + NADP+  (cytosol)
   Genes: WP_028769536.1 or WP_028770181.1 or WP_028770861.1 or WP_028771164.1

59. 3-hydroxyacyl-[acyl-carrier-protein] dehydratase (n-C12:1), EC 4.2.1.61
   (R)-3-hydroxy-cis-dodec-5-enoyl-[acyl-carrier protein] => H2O + Trans-3-cis-5-dodecenoyl-[acyl-carrier protein]  (cytosol)
   Genes: WP_028771258.1

60. Enoyl-[acyl-carrier-protein] reductase (NADH) (n-C12:1), EC 1.3.1.9
   H+ + NADH + Trans-3-cis-5-dodecenoyl-[acyl-carrier protein] => Cis-dodec-5-enoyl-[acyl-carrier protein] (n-C12:1) + NAD+  (cytosol)
   Genes: WP_028771188.1

61. 3-oxoacyl-[acyl-carrier-protein] synthase (n-C14:1), EC 2.3.1.41
   Cis-dodec-5-enoyl-[acyl-carrier protein] (n-C12:1) + H+ + Malonyl-[acyl-carrier protein] => 3-oxo-cis-myristol-7-eoyl-[acyl-carrier protein] + Acyl carrier protein + CO2  (cytosol)
   Genes: WP_028769665.1 or WP_028769667.1 or WP_028771085.1 or WP_084628245.1

62. 3-oxoacyl-[acyl-carrier-protein] reductase (n-C14:1), EC 1.1.1.100
   3-oxo-cis-myristol-7-eoyl-[acyl-carrier protein] + H+ + NADPH => (R)-3-hydroxy-cis-myristol-7-eoyl-[acyl-carrier protein] + NADP+  (cytosol)
   Genes: WP_028769536.1 or WP_028770181.1 or WP_028770861.1 or WP_028771164.1

63. 3-hydroxyacyl-[acyl-carrier-protein] dehydratase (n-C14:1), EC 4.2.1.61
   (R)-3-hydroxy-cis-myristol-7-eoyl-[acyl-carrier protein] => H2O + Trans-3-cis-7-myristoleoyl-[acyl-carrier protein]  (cytosol)
   Genes: WP_028771258.1

64. Enoyl-[acyl-carrier-protein] reductase (NADH) (n-C14:1), EC 1.3.1.9
   H+ + NADH + Trans-3-cis-7-myristoleoyl-[acyl-carrier protein] => NAD+ + Cis-tetradec-7-enoyl-[acyl-carrier protein] (n-C14:1)  (cytosol)
   Genes: WP_028771188.1

65. Enoyl-[acyl-carrier-protein] reductase (NADPH) (n-C14:1), EC 1.3.1.10
   H+ + NADPH + Trans-3-cis-7-myristoleoyl-[acyl-carrier protein] => NADP+ + Cis-tetradec-7-enoyl-[acyl-carrier protein] (n-C14:1)  (cytosol)
   Genes: WP_028771188.1

66. Enoyl-[acyl-carrier-protein] reductase (NADPH) (n-C12:1), EC 1.3.1.10
   H+ + NADPH + Trans-3-cis-5-dodecenoyl-[acyl-carrier protein] => Cis-dodec-5-enoyl-[acyl-carrier protein] (n-C12:1) + NADP+  (cytosol)
   Genes: WP_028771188.1

67. Enoyl-[acyl-carrier-protein] reductase (NADPH) (n-C8:0), EC 2.3.1.86
   H+ + NADPH + Trans-Oct-2-enoyl-[acyl-carrier protein] => NADP+ + Octanoyl-ACP (n-C8:0ACP)  (cytosol)
   Genes: WP_028771188.1

68. Enoyl-[acyl-carrier-protein] reductase (NADPH) (n-C6:0), EC 2.3.1.86
   H+ + NADPH + Trans-Hex-2-enoyl-[acyl-carrier protein] => Hexanoyl-ACP (n-C6:0ACP) + NADP+  (cytosol)
   Genes: WP_028771188.1

69. Enoyl-[acyl-carrier-protein] reductase (NADPH) (n-C4:0), EC 2.3.1.86
   But-2-enoyl-[acyl-carrier protein] + H+ + NADPH => Butyryl-ACP (n-C4:0ACP) + NADP+  (cytosol)
   Genes: WP_028771188.1

70. D-alanine-D-alanine ligase (reversible), EC 6.3.2.4
   2 D-Alanine + ATP <=> ADP + D-Alanyl-D-alanine + H+ + Phosphate  (cytosol)
   Genes: WP_028770327.1

71. UDP-N-acetylmuramoyl-L-alanyl-D-glutamyl-meso-2,6-diaminopimeloyl-D-alanyl-D-alanine synthetase, EC 6.3.2.10
   D-Alanyl-D-alanine + ATP + UDP-N-acetylmuramoyl-L-alanyl-D-gamma-glutamyl-meso-2,6-diaminopimelate => ADP + H+ + Phosphate + UDP-N-acetylmuramoyl-L-alanyl-D-glutamyl-meso-2,6-diaminopimeloyl-D-alanyl-D-alanine  (cytosol)
   Genes: WP_028770331.1

72. Phospho-N-acetylmuramoyl-pentapeptide-transferase (meso-2,6-diaminopimelate), EC 2.7.8.13
   Undecaprenyl phosphate + UDP-N-acetylmuramoyl-L-alanyl-D-glutamyl-meso-2,6-diaminopimeloyl-D-alanyl-D-alanine => Undecaprenyl-diphospho-N-acetylmuramoyl-L-alanyl-D-glutamyl-meso-2,6-diaminopimeloyl-D-alanyl-D-alanine + UMP  (cytosol)
   Genes: WP_028770330.1

73. UDP-N-acetylglucosamine-N-acetylmuramyl-(pentapeptide)pyrophosphoryl-undecaprenol N-acetylglucosamine transferase, EC 2.4.1.227
   UDP-N-acetyl-D-glucosamine + Undecaprenyl-diphospho-N-acetylmuramoyl-L-alanyl-D-glutamyl-meso-2,6-diaminopimeloyl-D-alanyl-D-alanine => H+ + Undecaprenyl-diphospho-N-acetylmuramoyl-(N-acetylglucosamine)-L-ala-D-glu-meso-2,6-diaminopimeloyl-D-ala-D-ala + UDP  (cytosol)
   Genes: WP_037412478.1

74. PBP substrate translocator
   Undecaprenyl-diphospho-N-acetylmuramoyl-(N-acetylglucosamine)-L-ala-D-glu-meso-2,6-diaminopimeloyl-D-ala-D-ala [cytosol] <=> Undecaprenyl-diphospho-N-acetylmuramoyl-(N-acetylglucosamine)-L-ala-D-glu-meso-2,6-diaminopimeloyl-D-ala-D-ala [extracellular space]

75. Fatty-acid-CoA ligase (decanoate transport via vectoral Co-A coupling)
   ATP [cytosol] + CoA [cytosol] + Decanoate (n-C10:0) [periplasm] + H+ [periplasm] => AMP [cytosol] + Decanoyl-CoA (n-C10:0CoA) [cytosol] + H+ [cytosol] + Diphosphate [cytosol]
   Genes: WP_028769488.1 or WP_028771083.1

76. Fatty-acid-CoA thioesterase (decanoate), EC 3.1.2.2
   Decanoyl-CoA (n-C10:0CoA) + H2O => CoA + Decanoate (n-C10:0) + H+  (cytosol)
   Genes: WP_037413090.1

77. Fatty-acid-CoA ligase (dodecanoate transport via vectoral Co-A coupling)
   ATP [cytosol] + CoA [cytosol] + Dodecanoate (n-C12:0) [periplasm] + H+ [periplasm] => AMP [cytosol] + Dodecanoyl-CoA (n-C12:0CoA) [cytosol] + H+ [cytosol] + Diphosphate [cytosol]
   Genes: WP_028769488.1 or WP_028771083.1

78. Fatty-acid-CoA thioesterase (dodecanoate), EC 3.1.2.2
   Dodecanoyl-CoA (n-C12:0CoA) + H2O => CoA + Dodecanoate (n-C12:0) + H+  (cytosol)
   Genes: WP_037413090.1

79. Fatty-acid-CoA ligase (tetradecanoate transport via vectoral Co-A coupling)
   ATP [cytosol] + CoA [cytosol] + H+ [periplasm] + Tetradecanoate (n-C14:0) [periplasm] => AMP [cytosol] + H+ [cytosol] + Diphosphate [cytosol] + Tetradecanoyl-CoA (n-C14:0CoA) [cytosol]
   Genes: WP_028769488.1 or WP_028771083.1

80. Fatty-acid-CoA thioesterase (tetradecanoate), EC 3.1.2.2
   H2O + Tetradecanoyl-CoA (n-C14:0CoA) => CoA + H+ + Tetradecanoate (n-C14:0)  (cytosol)
   Genes: WP_028770550.1 or WP_037413090.1

81. Fatty-acid-CoA ligase (tetradecenoate transport via vectoral Co-A coupling)
   ATP [cytosol] + CoA [cytosol] + H+ [periplasm] + Tetradecenoate (n-C14:1) [periplasm] => AMP [cytosol] + H+ [cytosol] + Diphosphate [cytosol] + Tetradecenoyl-CoA (n-C14:1CoA) [cytosol]
   Genes: WP_028769488.1 or WP_028771083.1

82. Fatty-acid-CoA thioesterase (tetradecenoate)
   H2O + Tetradecenoyl-CoA (n-C14:1CoA) => CoA + H+ + Tetradecenoate (n-C14:1)  (cytosol)
   Genes: WP_037413090.1

83. Fatty-acid-CoA ligase (hexadecanoate transport via vectoral Co-A coupling)
   ATP [cytosol] + CoA [cytosol] + H+ [periplasm] + Hexadecanoate (n-C16:0) [periplasm] => AMP [cytosol] + H+ [cytosol] + Palmitoyl-CoA (n-C16:0CoA) [cytosol] + Diphosphate [cytosol]
   Genes: WP_028769488.1 or WP_028771083.1

84. Fatty-acid-CoA thioesterase (hexadecanoate), EC 3.1.2.22
   H2O + Palmitoyl-CoA (n-C16:0CoA) => CoA + H+ + Hexadecanoate (n-C16:0)  (cytosol)
   Genes: WP_028770550.1 or WP_037413090.1

85. Fatty-acid-CoA ligase (hexadecenoate transport via vectoral Co-A coupling)
   ATP [cytosol] + CoA [cytosol] + H+ [periplasm] + Hexadecenoate (n-C16:1) [periplasm] => AMP [cytosol] + H+ [cytosol] + Hexadecenoyl-CoA (n-C16:1CoA) [cytosol] + Diphosphate [cytosol]
   Genes: WP_028769488.1 or WP_028771083.1

86. Fatty-acid-CoA thioesterase (hexadecenoate)
   H2O + Hexadecenoyl-CoA (n-C16:1CoA) => CoA + H+ + Hexadecenoate (n-C16:1)  (cytosol)
   Genes: WP_028770550.1 or WP_037413090.1

87. Fatty-acid-CoA ligase (octadecanoate transport via vectoral Co-A coupling)
   ATP [cytosol] + CoA [cytosol] + H+ [periplasm] + Octadecanoate (n-C18:0) [periplasm] => AMP [cytosol] + H+ [cytosol] + Diphosphate [cytosol] + Stearoyl-CoA (n-C18:0CoA) [cytosol]
   Genes: WP_028769488.1 or WP_028771083.1

88. Fatty-acid-CoA thioesterase (octadecanoate), EC 3.1.2.2
   H2O + Stearoyl-CoA (n-C18:0CoA) => CoA + H+ + Octadecanoate (n-C18:0)  (cytosol)
   Genes: WP_037413090.1

89. Fatty-acid-CoA ligase (octadecenoate transport via vectoral Co-A coupling)
   ATP [cytosol] + CoA [cytosol] + H+ [periplasm] + Octadecenoate (n-C18:1) [periplasm] => AMP [cytosol] + H+ [cytosol] + Octadecenoyl-CoA (n-C18:1CoA) [cytosol] + Diphosphate [cytosol]
   Genes: WP_028769488.1 or WP_028771083.1

90. Fatty-acid-CoA thioesterase (octadecenoate)
   H2O + Octadecenoyl-CoA (n-C18:1CoA) => CoA + H+ + Octadecenoate (n-C18:1)  (cytosol)
   Genes: WP_037413090.1

91. Fatty-acid-CoA ligase (hexanoate transport via vectoral Co-A coupling)
   ATP [cytosol] + CoA [cytosol] + H+ [periplasm] + Hexanoate (n-C6:0) [periplasm] => AMP [cytosol] + H+ [cytosol] + Hexanoyl-CoA (n-C6:0CoA) [cytosol] + Diphosphate [cytosol]
   Genes: WP_028769488.1 or WP_028771083.1

92. Fatty-acid-CoA thioesterase (hexanoate)
   H2O + Hexanoyl-CoA (n-C6:0CoA) => CoA + H+ + Hexanoate (n-C6:0)  (cytosol)
   Genes: WP_037413090.1

93. Fatty-acid-CoA ligase (octanoate transport via vectoral Co-A coupling)
   ATP [cytosol] + CoA [cytosol] + H+ [periplasm] + Octanoate (n-C8:0) [periplasm] => AMP [cytosol] + H+ [cytosol] + Octanoyl-CoA (n-C8:0CoA) [cytosol] + Diphosphate [cytosol]
   Genes: WP_028769488.1 or WP_028771083.1

94. Fatty-acid-CoA thioesterase (octanoate)
   H2O + Octanoyl-CoA (n-C8:0CoA) => CoA + H+ + Octanoate (n-C8:0)  (cytosol)
   Genes: WP_037413090.1

95. Glucosamine-1-phosphate N-acetyltransferase, EC 2.3.1.157
   Acetyl-CoA + D-Glucosamine 1-phosphate => N-Acetyl-D-glucosamine 1-phosphate + CoA + H+  (cytosol)
   Genes: WP_028770637.1

96. UDP-N-acetylglucosamine diphosphorylase, EC 2.7.7.23
   N-Acetyl-D-glucosamine 1-phosphate + H+ + UTP => Diphosphate + UDP-N-acetyl-D-glucosamine  (cytosol)
   Genes: WP_028770637.1

97. UDP-N-acetylglucosamine 1-carboxyvinyltransferase, EC 2.5.1.7
   Phosphoenolpyruvate + UDP-N-acetyl-D-glucosamine => Phosphate + UDP-N-acetyl-3-O-(1-carboxyvinyl)-D-glucosamine  (cytosol)
   Genes: WP_028770603.1

98. UDP-N-acetylenolpyruvoylglucosamine reductase, EC 1.3.1.98
   H+ + NADPH + UDP-N-acetyl-3-O-(1-carboxyvinyl)-D-glucosamine => NADP+ + UDP-N-acetylmuramate  (cytosol)
   Genes: WP_028769892.1

99. UDP-N-acetylmuramoyl-L-alanine synthetase, EC 6.3.2.8
   L-Alanine + ATP + UDP-N-acetylmuramate => ADP + H+ + Phosphate + UDP-N-acetylmuramoyl-L-alanine  (cytosol)
   Genes: WP_028770328.1

100. UDP-N-acetylmuramoyl-L-alanyl-D-glutamate synthetase, EC 6.3.2.9
   ATP + D-Glutamate + UDP-N-acetylmuramoyl-L-alanine => ADP + H+ + Phosphate + UDP-N-acetylmuramoyl-L-alanyl-D-glutamate  (cytosol)
   Genes: WP_028770035.1

101. UDP-N-acetylmuramoyl-L-alanyl-D-glutamyl-meso-2,6-diaminopimelate synthetase, EC 6.3.2.13
   Meso-2,6-Diaminoheptanedioate + ATP + UDP-N-acetylmuramoyl-L-alanyl-D-glutamate => ADP + H+ + Phosphate + UDP-N-acetylmuramoyl-L-alanyl-D-gamma-glutamyl-meso-2,6-diaminopimelate  (cytosol)
   Genes: WP_028770332.1

102. Alpha-D-glucose cytidylyltransferase, EC 2.7.7.33
   CTP + D-Glucose 1-phosphate + H+ <=> Diphosphate + CDP-glucose  (cytosol)

103. CDP glucose 4 6 dehydratase, EC 4.2.1.45
   CDP-glucose => H2O + CDP-4-dehydro-6-deoxy-D-glucose  (cytosol)

104. CDP 4 dehydro 6 deoxyglucose reductase
   H+ + NADH + CDP-4-dehydro-6-deoxy-D-glucose => H2O + NAD+ + CDP-4-dehydro-3-6-dideoxy-D-glucose  (cytosol)

105. CDP abequose synthase
   H+ + NADH + CDP-4-dehydro-3-6-dideoxy-D-glucose => NAD+ + CDP-abequose  (cytosol)

106. Abequosyl transferase
   CDP-abequose + Undecaprenyl diphosphate galactose-rhamnose-mannose => CDP + H+ + Undecaprenyl diphosphate galactose-rhamnose-mannose-abequose  (cytosol)

107. O-antigen Acetyl-Transferase
   Acetyl-CoA + Undecaprenyl diphosphate galactose-rhamnose-mannose-abequose => CoA + Undecaprenyl diphosphate galactose-rhamnose-mannose-abequose-acetyl  (cytosol)

108. Glucose-1-phosphate thymidylyltransferase, EC 2.7.7.24
   DTTP + D-Glucose 1-phosphate + H+ => DTDPglucose + Diphosphate  (cytosol)
   Genes: WP_028770011.1 or WP_028770279.1 or WP_028770560.1

109. DTDPglucose 4,6-dehydratase, EC 4.2.1.46
   DTDPglucose => DTDP-4-dehydro-6-deoxy-D-glucose + H2O  (cytosol)
   Genes: WP_028770010.1 or WP_028770352.1

110. DTDP-4-dehydrorhamnose 3,5-epimerase, EC 5.1.3.13
   DTDP-4-dehydro-6-deoxy-D-glucose => DTDP-4-dehydro-6-deoxy-L-mannose  (cytosol)
   Genes: WP_028770012.1

111. DTDP-4-dehydrorhamnose reductase, EC 1.1.1.133
   DTDP-4-dehydro-6-deoxy-L-mannose + H+ + NADPH => DTDP-L-rhamnose + NADP+  (cytosol)
   Genes: WP_037412095.1

112. Rhamnosyl transferase
   DTDP-L-rhamnose + Undecaprenyl diphosphate galactose => DTDP + H+ + Undecaprenyl diphosphate galactose-rhamnose  (cytosol)

113. Mannosyl transferase
   GDP-D-mannose + Undecaprenyl diphosphate galactose-rhamnose => GDP + H+ + Undecaprenyl diphosphate galactose-rhamnose-mannose  (cytosol)

114. UTP-glucose-1-phosphate uridylyltransferase (irreversible), EC 2.7.7.9
   D-Glucose 1-phosphate + H+ + UTP => Diphosphate + UDPglucose  (cytosol)
   Genes: WP_028769570.1

115. UDPglucose 6-dehydrogenase, EC 1.1.1.22
   H2O + 2 NAD+ + UDPglucose => 3 H+ + 2 NADH + UDP-D-glucuronate  (cytosol)
   Genes: WP_028769629.1

116. Glutamine-fructose-6-phosphate transaminase, EC 2.6.1.16
   D-Fructose 6-phosphate + L-Glutamine => D-Glucosamine 6-phosphate + L-Glutamate  (cytosol)
   Genes: WP_028770630.1

117. Phosphoglucosamine mutase, EC 5.4.2.10
   D-Glucosamine 1-phosphate <=> D-Glucosamine 6-phosphate  (cytosol)
   Genes: WP_028770183.1

118. Myo-inositol 1-phosphatase, EC 3.1.3.25
   H2O + 1D-myo-Inositol 1-phosphate => Myo-Inositol + Phosphate  (cytosol)
   Genes: WP_051282518.1

119. Phospholipase A (phosphatidylglycerol)
   H2O + 0.02 Phosphatidylglycerol (Ecoli) => H+ + 0.36 Hexadecanoate (n-C16:0) + 0.07 Hexadecenoate (n-C16:1) + 0.5 Octadecenoate (n-C18:1) + 0.02 Tetradecanoate (n-C14:0) + 0.05 Tetradecenoate (n-C14:1) + 0.02 Acyl-glycerophosphoglycerol (E.coli)  (cytosol)

120. Lysophospholipase L (acyl-glycerophosphoglycerol)
   H2O + 0.02 Acyl-glycerophosphoglycerol (E.coli) => Glycerophosphoglycerol + H+ + 0.36 Hexadecanoate (n-C16:0) + 0.07 Hexadecenoate (n-C16:1) + 0.5 Octadecenoate (n-C18:1) + 0.02 Tetradecanoate (n-C14:0) + 0.05 Tetradecenoate (n-C14:1)  (cytosol)

121. Undecaprenyl-diphosphatase
   H2O + Undecaprenyl diphosphate => H+ + Phosphate + Undecaprenyl phosphate  (cytosol)
   Genes: WP_028770936.1 or WP_051282629.1

122. Undecaprenol-phosphate galactosephosphotransferase
   2 H+ + Undecaprenyl phosphate + UDPgalactose => UMP + Undecaprenyl diphosphate galactose  (cytosol)

123. GDP-mannose phyrophosphatase, EC 3.6.1.21
   GDP-D-mannose + H2O => GMP + 2 H+ + D-Mannose 1-phosphate  (cytosol)

124. Mannose-1-phosphate guanylyltransferase (GDP), EC 2.7.7.22
   GDP + H+ + D-Mannose 1-phosphate => GDP-D-mannose + Phosphate  (cytosol)
   Genes: WP_028770567.1 or WP_084628051.1

Genes: WP_028771258.1, WP_028769536.1, WP_028770181.1, WP_028770861.1, WP_028771164.1, WP_028769665.1, WP_028769667.1, WP_028771085.1, WP_084628245.1, WP_028770608.1, WP_051282491.1, WP_028771163.1, WP_028770327.1, WP_028771188.1, WP_037413090.1, WP_028770550.1, WP_028769488.1, WP_028771083.1, WP_028770637.1, WP_028770011.1, WP_028770279.1, WP_028770560.1, WP_028769570.1, WP_028770630.1, WP_028770567.1, WP_084628051.1, WP_051282518.1, WP_028770330.1, WP_028770183.1, WP_028770012.1, WP_037412095.1, WP_028770010.1, WP_028770352.1, WP_028770332.1, WP_028770603.1, WP_037412478.1, WP_028770035.1, WP_028770328.1, WP_028769892.1, WP_028770936.1, WP_051282629.1, WP_028769629.1, WP_028770331.1